Reactions with no subsystem in Komagataella phaffii GS115 (part 74 of 129)
Subsystem of modelPP_EST (edkerk/pcSecYeastSpecies), a genome-scale metabolic model of Komagataella phaffii GS115. It holds 18090 reactions and 849 genes.

reaction | equation | compartment | EC | gene rule | PMID
PAS_chr3_0216_misfold_c: PAS_chr3_0216 Misfolding | PAS_chr3_0216_folding → PAS_chr3_0216_misfolding | cytoplasm | - | - | -
PAS_chr3_0216_degradation_misfolding_c: PAS_chr3_0216 Misfolding | PAS_chr3_0216_misfolding → PAS_chr3_0216_subunit | cytoplasm | - | - | -
r_PAS_chr3_0216_subunit_degradation | 539 H2O + 539 ATP + PAS_chr3_0216_subunit → 539 H+ + 539 Phosphate + 11 L-Glutamine + 39 L-Glutamate + 539 ADP + 6 L-Methionine + 16 L-Serine + 34 L-Alanine + 22 L-Aspartate + 31 Glycine + 17 L-Asparagine + 21 L-Arginine + 4 L-Tryptophan + 22 L-Phenylalanine + 28 L-Lysine + 16 L-Tyrosine + 28 L-Threonine + 5 L-Cysteine + 33 L-Leucine + 5 L-Histidine + 34 L-Valine + 20 L-Proline + 24 L-Isoleucine | cytoplasm | - | - | -
PAS_chr3_0218_Post_translation_PSTA_sec_RAC_complex | PAS_chr3_0218_peptide → PAS_chr3_0218_translocate_1 | cytoplasm | - | - | -
PAS_chr3_0218_Post_translation_PSTA_sec_Ssa1_Ydj1_Snl1_complex | H2O + ATP + PAS_chr3_0218_translocate_1 → H+ + Phosphate + ADP + PAS_chr3_0218_translocate_2 | cytoplasm | - | - | -
PAS_chr3_0218_Post_translation_PSTA_sec_SEC61SEC63C_complex | PAS_chr3_0218_translocate_2 → PAS_chr3_0218_translocate_3 | cytoplasm | - | - | -
PAS_chr3_0222_Post_translation_PSTA_sec_RAC_complex | PAS_chr3_0222_peptide → PAS_chr3_0222_translocate_1 | cytoplasm | - | - | -
PAS_chr3_0222_Post_translation_PSTA_sec_Ssa1_Ydj1_Snl1_complex | H2O + ATP + PAS_chr3_0222_translocate_1 → H+ + Phosphate + ADP + PAS_chr3_0222_translocate_2 | cytoplasm | - | - | -
PAS_chr3_0222_Post_translation_PSTA_sec_SEC61SEC63C_complex | PAS_chr3_0222_translocate_2 → PAS_chr3_0222_translocate_3 | cytoplasm | - | - | -
PAS_chr3_0222_OG_EROG_sec_Pmt2p_Pmt5p_Pmt1p_Pmt6p_Pmt4p_complex: PAS_chr3_0222_OG_EROG_Pmt2p_Pmt5p_Pmt1p_Pmt6p_Pmt4p_complex ER O-glycosylation | Dolichyl phosphate D-mannose + PAS_chr3_0222 → Dolichyl phosphate + PAS_chr3_0222_OG_M1 | endoplasmic reticulum | - | - | -
PAS_chr3_0222_misfold_ERAD_sec_Kar2p_complex: PAS chr3 0222 OG M1 ERAD misfold sec Kar2p complex | 6 ATP + 6 H2O + PAS_chr3_0222_OG_M1 → 6 ADP + 6 Phosphate + 6 H+ + PAS_chr3_0222_OG_M1_misf | endoplasmic reticulum | - | - | -
PAS_chr3_0222_ERAD2B: PAS chr3 0222 OG M1 ERAD2B | PAS_chr3_0222_OG_M1_misf → PAS_chr3_0222_OG_M1_misf_G1 | endoplasmic reticulum | - | - | -
PAS_chr3_0222_ERAD3B: PAS_chr3_0222_OG_M1_ER no real function3 | PAS_chr3_0222_OG_M1_misf_G1 → PAS_chr3_0222_OG_M1_misf_G2 | endoplasmic reticulum | - | - | -
PAS_chr3_0222_ERAD4B: PAS_chr3_0222_OG_M1_ER no real function4 | PAS_chr3_0222_OG_M1_misf_G2 → PAS_chr3_0222_OG_M1_misf_G3 | endoplasmic reticulum | - | - | -
PAS_chr3_0222_ERAD5B: PAS chr3 0222 OG M1 GPImisfoldII | PAS_chr3_0222_OG_M1_misf_G3 → PAS_chr3_0222_OG_M1_misf_G4 | endoplasmic reticulum | - | - | -
PAS_chr3_0222_ERADM_sec_Ubc6p_Ubc7p_Hrd1p_Hrd3p_Der1p_complex: PAS chr3 0222 OG M1 sec Ubc6p Ubc7p Hrd1p Hrd3p Der1p complex | PAS_chr3_0222_OG_M1_misf_G4 → PAS_chr3_0222_OG_M1_misf_G5 | endoplasmic reticulum | - | - | -
PAS_chr3_0222_ERADM2_sec_Ubc6p_Ubc7p_Doa10p_complex: PAS chr3 0222 OG M1 ERADM2 sec Ubc6p Ubc7p Doa10p complex | PAS_chr3_0222_OG_M1_misf_G4 → PAS_chr3_0222_OG_M1_misf_G5 | endoplasmic reticulum | - | - | -
PAS_chr3_0222_cycle_accumulation: PAS chr3 0222 OG M1 cycle accumulation | PAS_chr3_0222_OG_M1_misf → PAS_chr3_0222_OG_M1_misf2 | endoplasmic reticulum | - | - | -
PAS_chr3_0222_cycle_accumulation_sec_acc_Kar2p_complex: PAS chr3 0222 OG M1 cycle accumulation sec acc kar2p complex | 60 ATP + 60 H2O + PAS_chr3_0222_OG_M1_misf2 → 60 ADP + 60 Phosphate + 60 H+ + PAS_chr3_0222_OG_M1_misfolding_acc | endoplasmic reticulum | - | - | -
PAS_chr3_0222_COPII_TransM_ERGL1B_sec_Sec12p_Sar1p_Sec23p_Sec24p_Bet1p_Bos1p_complex: PAS_chr3_0222_OG_M1_COPII_TransM_ERGL1B_sec_Sec12p_Sar1p_Sec23p_Sec24p_Bet1p_Bos1p_complex Pre budding complex forming for soluble proteins | H2O + GTP + PAS_chr3_0222_OG_M1 → Phosphate + H+ + GDP + PAS_chr3_0222_OG_M1_COP_coated | endoplasmic reticulum | - | - | -
PAS_chr3_0222_COPII_TransM_ERGL1B_sec_Sec12p_Sar1p_Shl23p_Lst1p_Bet1p_Bos1p_complex: PAS_chr3_0222_OG_M1_COPII_TransM_ERGL1B_sec_Sec12p_Sar1p_Shl23p_Lst1p_Bet1p_Bos1p_complex Pre budding complex forming for soluble proteins | H2O + GTP + PAS_chr3_0222_OG_M1 → Phosphate + H+ + GDP + PAS_chr3_0222_OG_M1_COP_coated | endoplasmic reticulum | - | - | -
PAS_chr3_0230_folding_c: PAS_chr3_0230 folding into c | PAS_chr3_0230_peptide → PAS_chr3_0230_folding | cytoplasm | - | - | -
PAS_chr3_0230_misfold_c: PAS_chr3_0230 Misfolding | PAS_chr3_0230_folding → PAS_chr3_0230_misfolding | cytoplasm | - | - | -
PAS_chr3_0230_degradation_misfolding_c: PAS_chr3_0230 Misfolding | PAS_chr3_0230_misfolding → PAS_chr3_0230_subunit | cytoplasm | - | - | -
r_PAS_chr3_0230_subunit_degradation | 854 H2O + 854 ATP + PAS_chr3_0230_subunit → 854 H+ + 854 Phosphate + 20 L-Glutamine + 52 L-Glutamate + 854 ADP + 9 L-Methionine + 45 L-Serine + 63 L-Alanine + 48 L-Aspartate + 62 Glycine + 30 L-Asparagine + 28 L-Arginine + L-Tryptophan + 31 L-Phenylalanine + 52 L-Lysine + 11 L-Tyrosine + 42 L-Threonine + 3 L-Cysteine + 45 L-Leucine + 7 L-Histidine + 38 L-Valine + 28 L-Proline + 43 L-Isoleucine | cytoplasm | - | - | -
PAS_chr3_0236_Post_translation_PSTA_sec_RAC_complex | PAS_chr3_0236_peptide → PAS_chr3_0236_translocate_1 | cytoplasm | - | - | -
PAS_chr3_0236_Post_translation_PSTA_sec_Ssa1_Ydj1_Snl1_complex | H2O + ATP + PAS_chr3_0236_translocate_1 → H+ + Phosphate + ADP + PAS_chr3_0236_translocate_2 | cytoplasm | - | - | -
PAS_chr3_0236_Post_translation_PSTA_sec_SEC61SEC63C_complex | PAS_chr3_0236_translocate_2 → PAS_chr3_0236_translocate_3 | cytoplasm | - | - | -
PAS_chr3_0252_Post_translation_PSTA_sec_RAC_complex | PAS_chr3_0252_peptide → PAS_chr3_0252_translocate_1 | cytoplasm | - | - | -
PAS_chr3_0252_Post_translation_PSTA_sec_Ssa1_Ydj1_Snl1_complex | H2O + ATP + PAS_chr3_0252_translocate_1 → H+ + Phosphate + ADP + PAS_chr3_0252_translocate_2 | cytoplasm | - | - | -
PAS_chr3_0252_Post_translation_PSTA_sec_SEC61SEC63C_complex | PAS_chr3_0252_translocate_2 → PAS_chr3_0252_translocate_3 | cytoplasm | - | - | -
PAS_chr3_0252_ERNG_NG_sec_OSTC_complex: PAS_chr3_0252_ERNG_NG_OSTC_complex ER N-glycosylation | (Glc)3(GlcNAc)2(Man)9(PP-Dol)1 + PAS_chr3_0252 → Dolichyl phosphate + PAS_chr3_0252_G3M9 | endoplasmic reticulum | - | - | -
PAS_chr3_0252_ERNG_FLI_NG_sec_Cwh41p_complex: PAS_chr3_0252_ERNG_FLI_NG_Cwh41p_complex ER Glycan trimming I | H2O + PAS_chr3_0252_G3M9 → D-Glucose + PAS_chr3_0252_G2M9 | endoplasmic reticulum | - | - | -
PAS_chr3_0252_ERNG_FLII_NG_sec_Rot2p_complex: PAS_chr3_0252_ERNG_FLII_NG_Rot2p_complex ER Glycan trimming II | H2O + PAS_chr3_0252_G2M9 → D-Glucose + PAS_chr3_0252_G1M9 | endoplasmic reticulum | - | - | -
PAS_chr3_0252_ERNG_FLIII_NG_sec_Rot2p_complex: PAS_chr3_0252_ERNG_FLIII_NG_Rot2p_complex ER Glycan trimming III | H2O + PAS_chr3_0252_G1M9 → D-Glucose + PAS_chr3_0252_M9 | endoplasmic reticulum | - | - | -
PAS_chr3_0252_ERNG_FLIV_NG_sec_Mns1p_complex: PAS_chr3_0252_ERNG_FLIV_NG_Mns1p_complex ER demanosylation I | H2O + PAS_chr3_0252_M9 → D-Mannose + PAS_chr3_0252_M8 | endoplasmic reticulum | - | - | -
PAS_chr3_0252_COPII_TransM_ERGL1B_sec_Sec12p_Sar1p_Sec23p_Sec24p_Bet1p_Bos1p_complex: PAS_chr3_0252_M8_COPII_TransM_ERGL1B_sec_Sec12p_Sar1p_Sec23p_Sec24p_Bet1p_Bos1p_complex Pre budding complex forming for soluble proteins | H2O + GTP + PAS_chr3_0252_M8 → Phosphate + H+ + GDP + PAS_chr3_0252_M8_COP_coated | endoplasmic reticulum | - | - | -
PAS_chr3_0252_COPII_TransM_ERGL1B_sec_Sec12p_Sar1p_Shl23p_Lst1p_Bet1p_Bos1p_complex: PAS_chr3_0252_M8_COPII_TransM_ERGL1B_sec_Sec12p_Sar1p_Shl23p_Lst1p_Bet1p_Bos1p_complex Pre budding complex forming for soluble proteins | H2O + GTP + PAS_chr3_0252_M8 → Phosphate + H+ + GDP + PAS_chr3_0252_M8_COP_coated | endoplasmic reticulum | - | - | -
PAS_chr3_0252_misfold_ERAD_sec_Kar2p_complex: PAS chr3 0252 M9 ERAD misfold sec Kar2p complex | 11 ATP + 11 H2O + PAS_chr3_0252_M9 → 11 ADP + 11 Phosphate + 11 H+ + PAS_chr3_0252_M9_misf | endoplasmic reticulum | - | - | -
PAS_chr3_0252_ERAD2B: PAS chr3 0252 M9 ERAD2B | PAS_chr3_0252_M9_misf → PAS_chr3_0252_M9_misf_G1 | endoplasmic reticulum | - | - | -
PAS_chr3_0252_ERAD3A_sec_Mns1p_complex: PAS_chr3_0252_M9_ER demanosylation_s_ERAD3A_sec_Mns1p_complex | H2O + PAS_chr3_0252_M9_misf_G1 → D-Mannose + PAS_chr3_0252_M9_misf_G2 | endoplasmic reticulum | - | - | -
PAS_chr3_0252_ERAD4A_sec_Mnl1p_Pdi1p_complex: PAS_chr3_0252_M9_ERNG_FL_NG_Htm1p_Pdi1P complex ER demanosylation | H2O + PAS_chr3_0252_M9_misf_G2 → D-Mannose + PAS_chr3_0252_M9_misf_G3 | endoplasmic reticulum | - | - | -
PAS_chr3_0252_ERAD5B: PAS chr3 0252 M9 GPImisfoldII | PAS_chr3_0252_M9_misf_G3 → PAS_chr3_0252_M9_misf_G4 | endoplasmic reticulum | - | - | -
PAS_chr3_0252_ERADM_sec_Ubc6p_Ubc7p_Hrd1p_Hrd3p_Der1p_complex: PAS chr3 0252 M9 sec Ubc6p Ubc7p Hrd1p Hrd3p Der1p complex | PAS_chr3_0252_M9_misf_G4 → PAS_chr3_0252_M9_misf_G5 | endoplasmic reticulum | - | - | -
PAS_chr3_0252_ERADM2_sec_Ubc6p_Ubc7p_Doa10p_complex: PAS chr3 0252 M9 ERADM2 sec Ubc6p Ubc7p Doa10p complex | PAS_chr3_0252_M9_misf_G4 → PAS_chr3_0252_M9_misf_G5 | endoplasmic reticulum | - | - | -
PAS_chr3_0252_cycle_accumulation: PAS chr3 0252 M9 cycle accumulation | PAS_chr3_0252_M9_misf → PAS_chr3_0252_M9_misf2 | endoplasmic reticulum | - | - | -
PAS_chr3_0252_cycle_accumulation_sec_acc_Kar2p_complex: PAS chr3 0252 M9 cycle accumulation sec acc kar2p complex | 110 ATP + 110 H2O + PAS_chr3_0252_M9_misf2 → 110 ADP + 110 Phosphate + 110 H+ + PAS_chr3_0252_M9_misfolding_acc | endoplasmic reticulum | - | - | -
PAS_chr3_0253_folding_c: PAS_chr3_0253 folding into c | PAS_chr3_0253_peptide → PAS_chr3_0253_folding | cytoplasm | - | - | -
PAS_chr3_0253_misfold_c: PAS_chr3_0253 Misfolding | PAS_chr3_0253_folding → PAS_chr3_0253_misfolding | cytoplasm | - | - | -
PAS_chr3_0253_degradation_misfolding_c: PAS_chr3_0253 Misfolding | PAS_chr3_0253_misfolding → PAS_chr3_0253_subunit | cytoplasm | - | - | -
r_PAS_chr3_0253_subunit_degradation | 679 H2O + 679 ATP + PAS_chr3_0253_subunit → 679 H+ + 679 Phosphate + 17 L-Glutamine + 33 L-Glutamate + 679 ADP + 11 L-Methionine + 35 L-Serine + 35 L-Alanine + 33 L-Aspartate + 36 Glycine + 28 L-Asparagine + 23 L-Arginine + 5 L-Tryptophan + 24 L-Phenylalanine + 33 L-Lysine + 15 L-Tyrosine + 27 L-Threonine + 5 L-Cysteine + 46 L-Leucine + 16 L-Histidine + 36 L-Valine + 33 L-Proline + 33 L-Isoleucine | cytoplasm | - | - | -
PAS_chr3_0257_folding_c: PAS_chr3_0257 folding into c | PAS_chr3_0257_peptide → PAS_chr3_0257_folding | cytoplasm | - | - | -
PAS_chr3_0257_misfold_c: PAS_chr3_0257 Misfolding | PAS_chr3_0257_folding → PAS_chr3_0257_misfolding | cytoplasm | - | - | -
PAS_chr3_0257_degradation_misfolding_c: PAS_chr3_0257 Misfolding | PAS_chr3_0257_misfolding → PAS_chr3_0257_subunit | cytoplasm | - | - | -
r_PAS_chr3_0257_subunit_degradation | 326 H2O + 326 ATP + PAS_chr3_0257_subunit → 326 H+ + 326 Phosphate + 14 L-Glutamine + 19 L-Glutamate + 326 ADP + 9 L-Methionine + 12 L-Serine + 17 L-Alanine + 17 L-Aspartate + 17 Glycine + 7 L-Asparagine + 13 L-Arginine + 2 L-Tryptophan + 4 L-Phenylalanine + 23 L-Lysine + 5 L-Tyrosine + 10 L-Threonine + 4 L-Cysteine + 25 L-Leucine + 5 L-Histidine + 16 L-Valine + 17 L-Proline + 16 L-Isoleucine | cytoplasm | - | - | -
PAS_chr3_0262_folding_c: PAS_chr3_0262 folding into c | PAS_chr3_0262_peptide → PAS_chr3_0262_folding | cytoplasm | - | - | -
PAS_chr3_0262_misfold_c: PAS_chr3_0262 Misfolding | PAS_chr3_0262_folding → PAS_chr3_0262_misfolding | cytoplasm | - | - | -
PAS_chr3_0262_degradation_misfolding_c: PAS_chr3_0262 Misfolding | PAS_chr3_0262_misfolding → PAS_chr3_0262_subunit | cytoplasm | - | - | -
r_PAS_chr3_0262_subunit_degradation | 262 H2O + 262 ATP + PAS_chr3_0262_subunit → 262 H+ + 262 Phosphate + 5 L-Glutamine + 14 L-Glutamate + 262 ADP + 6 L-Methionine + 11 L-Serine + 10 L-Alanine + 13 L-Aspartate + 13 Glycine + 10 L-Asparagine + 13 L-Arginine + 4 L-Tryptophan + 7 L-Phenylalanine + 12 L-Lysine + 6 L-Tyrosine + 11 L-Threonine + 3 L-Cysteine + 23 L-Leucine + 4 L-Histidine + 15 L-Valine + 10 L-Proline + 13 L-Isoleucine | cytoplasm | - | - | -
PAS_chr3_0271_Post_translation_PSTA_sec_RAC_complex | PAS_chr3_0271_peptide → PAS_chr3_0271_translocate_1 | cytoplasm | - | - | -
PAS_chr3_0271_Post_translation_PSTA_sec_Ssa1_Ydj1_Snl1_complex | H2O + ATP + PAS_chr3_0271_translocate_1 → H+ + Phosphate + ADP + PAS_chr3_0271_translocate_2 | cytoplasm | - | - | -
PAS_chr3_0271_Post_translation_PSTA_sec_SEC61SEC63C_complex | PAS_chr3_0271_translocate_2 → PAS_chr3_0271_translocate_3 | cytoplasm | - | - | -
PAS_chr3_0277_folding_c: PAS_chr3_0277 folding into c | PAS_chr3_0277_peptide → PAS_chr3_0277_folding | cytoplasm | - | - | -
PAS_chr3_0277_misfold_c: PAS_chr3_0277 Misfolding | PAS_chr3_0277_folding → PAS_chr3_0277_misfolding | cytoplasm | - | - | -
PAS_chr3_0277_degradation_misfolding_c: PAS_chr3_0277 Misfolding | PAS_chr3_0277_misfolding → PAS_chr3_0277_subunit | cytoplasm | - | - | -
r_PAS_chr3_0277_subunit_degradation | 639 H2O + 639 ATP + PAS_chr3_0277_subunit → 639 H+ + 639 Phosphate + 15 L-Glutamine + 30 L-Glutamate + 639 ADP + 8 L-Methionine + 26 L-Serine + 51 L-Alanine + 31 L-Aspartate + 47 Glycine + 22 L-Asparagine + 21 L-Arginine + 9 L-Tryptophan + 21 L-Phenylalanine + 32 L-Lysine + 15 L-Tyrosine + 17 L-Threonine + 5 L-Cysteine + 43 L-Leucine + 12 L-Histidine + 27 L-Valine + 20 L-Proline + 41 L-Isoleucine | cytoplasm | - | - | -
PAS_chr3_0281_folding_c: PAS_chr3_0281 folding into c | PAS_chr3_0281_peptide → PAS_chr3_0281_folding | cytoplasm | - | - | -
PAS_chr3_0281_misfold_c: PAS_chr3_0281 Misfolding | PAS_chr3_0281_folding → PAS_chr3_0281_misfolding | cytoplasm | - | - | -
PAS_chr3_0281_degradation_misfolding_c: PAS_chr3_0281 Misfolding | PAS_chr3_0281_misfolding → PAS_chr3_0281_subunit | cytoplasm | - | - | -
r_PAS_chr3_0281_subunit_degradation | 258 H2O + 258 ATP + PAS_chr3_0281_subunit → 258 H+ + 258 Phosphate + 5 L-Glutamine + 23 L-Glutamate + 258 ADP + 4 L-Methionine + 16 L-Serine + 14 L-Alanine + 16 L-Aspartate + 11 Glycine + 4 L-Asparagine + 13 L-Arginine + 5 L-Tryptophan + 6 L-Phenylalanine + 21 L-Lysine + 5 L-Tyrosine + 6 L-Threonine + 2 L-Cysteine + 15 L-Leucine + 7 L-Histidine + 9 L-Valine + 5 L-Proline + 13 L-Isoleucine | cytoplasm | - | - | -
PAS_chr3_0282_Post_translation_PSTA_sec_RAC_complex | PAS_chr3_0282_peptide → PAS_chr3_0282_translocate_1 | cytoplasm | - | - | -
PAS_chr3_0282_Post_translation_PSTA_sec_Ssa1_Ydj1_Snl1_complex | H2O + ATP + PAS_chr3_0282_translocate_1 → H+ + Phosphate + ADP + PAS_chr3_0282_translocate_2 | cytoplasm | - | - | -
PAS_chr3_0282_Post_translation_PSTA_sec_SEC61SEC63C_complex | PAS_chr3_0282_translocate_2 → PAS_chr3_0282_translocate_3 | cytoplasm | - | - | -
PAS_chr3_0283_folding_c: PAS_chr3_0283 folding into c | PAS_chr3_0283_peptide → PAS_chr3_0283_folding | cytoplasm | - | - | -
PAS_chr3_0283_misfold_c: PAS_chr3_0283 Misfolding | PAS_chr3_0283_folding → PAS_chr3_0283_misfolding | cytoplasm | - | - | -
PAS_chr3_0283_degradation_misfolding_c: PAS_chr3_0283 Misfolding | PAS_chr3_0283_misfolding → PAS_chr3_0283_subunit | cytoplasm | - | - | -
r_PAS_chr3_0283_subunit_degradation | 726 H2O + 726 ATP + PAS_chr3_0283_subunit → 726 H+ + 726 Phosphate + 15 L-Glutamine + 40 L-Glutamate + 726 ADP + 11 L-Methionine + 50 L-Serine + 34 L-Alanine + 34 L-Aspartate + 35 Glycine + 30 L-Asparagine + 20 L-Arginine + 13 L-Tryptophan + 15 L-Phenylalanine + 36 L-Lysine + 22 L-Tyrosine + 23 L-Threonine + 13 L-Cysteine + 47 L-Leucine + 6 L-Histidine + 47 L-Valine + 34 L-Proline + 35 L-Isoleucine | cytoplasm | - | - | -
PAS_chr3_0285_folding_c: PAS_chr3_0285 folding into c | PAS_chr3_0285_peptide → PAS_chr3_0285_folding | cytoplasm | - | - | -
PAS_chr3_0285_misfold_c: PAS_chr3_0285 Misfolding | PAS_chr3_0285_folding → PAS_chr3_0285_misfolding | cytoplasm | - | - | -
PAS_chr3_0285_degradation_misfolding_c: PAS_chr3_0285 Misfolding | PAS_chr3_0285_misfolding → PAS_chr3_0285_subunit | cytoplasm | - | - | -
r_PAS_chr3_0285_subunit_degradation | 1046 H2O + 1046 ATP + PAS_chr3_0285_subunit → 1046 H+ + 1046 Phosphate + 27 L-Glutamine + 70 L-Glutamate + 1046 ADP + 15 L-Methionine + 51 L-Serine + 36 L-Alanine + 49 L-Aspartate + 46 Glycine + 31 L-Asparagine + 42 L-Arginine + 9 L-Tryptophan + 30 L-Phenylalanine + 73 L-Lysine + 30 L-Tyrosine + 56 L-Threonine + 10 L-Cysteine + 64 L-Leucine + 19 L-Histidine + 56 L-Valine + 45 L-Proline + 47 L-Isoleucine | cytoplasm | - | - | -
PAS_chr3_0291_Post_translation_PSTB_sec_Sgt2_Get4_Get5_complex | PAS_chr3_0291_peptide → PAS_chr3_0291_translocate_1 | cytoplasm | - | - | -
PAS_chr3_0291_Post_translation_PSTB_sec_Get3_complex | H2O + ATP + PAS_chr3_0291_translocate_1 → H+ + Phosphate + ADP + PAS_chr3_0291_translocate_2 | cytoplasm | - | - | -
PAS_chr3_0294_folding_c: PAS_chr3_0294 folding into c | PAS_chr3_0294_peptide → PAS_chr3_0294_folding | cytoplasm | - | - | -
PAS_chr3_0294_misfold_c: PAS_chr3_0294 Misfolding | PAS_chr3_0294_folding → PAS_chr3_0294_misfolding | cytoplasm | - | - | -
PAS_chr3_0294_degradation_misfolding_c: PAS_chr3_0294 Misfolding | PAS_chr3_0294_misfolding → PAS_chr3_0294_subunit | cytoplasm | - | - | -
r_PAS_chr3_0294_subunit_degradation | 586 H2O + 586 ATP + PAS_chr3_0294_subunit → 586 H+ + 586 Phosphate + 18 L-Glutamine + 36 L-Glutamate + 586 ADP + 9 L-Methionine + 22 L-Serine + 28 L-Alanine + 27 L-Aspartate + 30 Glycine + 30 L-Asparagine + 25 L-Arginine + 2 L-Tryptophan + 11 L-Phenylalanine + 25 L-Lysine + 12 L-Tyrosine + 25 L-Threonine + 7 L-Cysteine + 42 L-Leucine + 9 L-Histidine + 39 L-Valine + 18 L-Proline + 37 L-Isoleucine | cytoplasm | - | - | -
PAS_chr3_0305_Post_translation_PSTA_sec_RAC_complex | PAS_chr3_0305_peptide → PAS_chr3_0305_translocate_1 | cytoplasm | - | - | -
PAS_chr3_0305_Post_translation_PSTA_sec_Ssa1_Ydj1_Snl1_complex | H2O + ATP + PAS_chr3_0305_translocate_1 → H+ + Phosphate + ADP + PAS_chr3_0305_translocate_2 | cytoplasm | - | - | -
PAS_chr3_0305_Post_translation_PSTA_sec_SEC61SEC63C_complex | PAS_chr3_0305_translocate_2 → PAS_chr3_0305_translocate_3 | cytoplasm | - | - | -
PAS_chr3_0306_Post_translation_PSTA_sec_RAC_complex | PAS_chr3_0306_peptide → PAS_chr3_0306_translocate_1 | cytoplasm | - | - | -
PAS_chr3_0306_Post_translation_PSTA_sec_Ssa1_Ydj1_Snl1_complex | H2O + ATP + PAS_chr3_0306_translocate_1 → H+ + Phosphate + ADP + PAS_chr3_0306_translocate_2 | cytoplasm | - | - | -
PAS_chr3_0306_Post_translation_PSTA_sec_SEC61SEC63C_complex | PAS_chr3_0306_translocate_2 → PAS_chr3_0306_translocate_3 | cytoplasm | - | - | -
PAS_chr3_0317_Post_translation_PSTA_sec_RAC_complex | PAS_chr3_0317_peptide → PAS_chr3_0317_translocate_1 | cytoplasm | - | - | -
PAS_chr3_0317_Post_translation_PSTA_sec_Ssa1_Ydj1_Snl1_complex | H2O + ATP + PAS_chr3_0317_translocate_1 → H+ + Phosphate + ADP + PAS_chr3_0317_translocate_2 | cytoplasm | - | - | -
PAS_chr3_0317_Post_translation_PSTA_sec_SEC61SEC63C_complex | PAS_chr3_0317_translocate_2 → PAS_chr3_0317_translocate_3 | cytoplasm | - | - | -
PAS_chr3_0317_OG_EROG_sec_Pmt2p_Pmt5p_Pmt1p_Pmt6p_Pmt4p_complex: PAS_chr3_0317_OG_EROG_Pmt2p_Pmt5p_Pmt1p_Pmt6p_Pmt4p_complex ER O-glycosylation | 2 Dolichyl phosphate D-mannose + PAS_chr3_0317 → 2 Dolichyl phosphate + PAS_chr3_0317_OG_M1 | endoplasmic reticulum | - | - | -
PAS_chr3_0317_misfold_ERAD_sec_Kar2p_complex: PAS chr3 0317 OG M1 ERAD misfold sec Kar2p complex | 11 ATP + 11 H2O + PAS_chr3_0317_OG_M1 → 11 ADP + 11 Phosphate + 11 H+ + PAS_chr3_0317_OG_M1_misf | endoplasmic reticulum | - | - | -
PAS_chr3_0317_ERAD2B: PAS chr3 0317 OG M1 ERAD2B | PAS_chr3_0317_OG_M1_misf → PAS_chr3_0317_OG_M1_misf_G1 | endoplasmic reticulum | - | - | -
PAS_chr3_0317_ERAD3B: PAS_chr3_0317_OG_M1_ER no real function3 | PAS_chr3_0317_OG_M1_misf_G1 → PAS_chr3_0317_OG_M1_misf_G2 | endoplasmic reticulum | - | - | -
PAS_chr3_0317_ERAD4B: PAS_chr3_0317_OG_M1_ER no real function4 | PAS_chr3_0317_OG_M1_misf_G2 → PAS_chr3_0317_OG_M1_misf_G3 | endoplasmic reticulum | - | - | -
PAS_chr3_0317_ERAD5B: PAS chr3 0317 OG M1 GPImisfoldII | PAS_chr3_0317_OG_M1_misf_G3 → PAS_chr3_0317_OG_M1_misf_G4 | endoplasmic reticulum | - | - | -
PAS_chr3_0317_ERADL_sec_Ubc6p_Ubc7p_Yos9p_Hrd1p_Hrd3p_Der1p_Usa1p_complex: PAS_chr3_0317_OG_M1_Survaliancecplx formation of misfoled protein_Yos9p_Hrd3p_Hrd1p_Usa1p_Der1p | PAS_chr3_0317_OG_M1_misf_G4 → PAS_chr3_0317_OG_M1_misf_G5 | endoplasmic reticulum | - | - | -
PAS_chr3_0317_cycle_accumulation: PAS chr3 0317 OG M1 cycle accumulation | PAS_chr3_0317_OG_M1_misf → PAS_chr3_0317_OG_M1_misf2 | endoplasmic reticulum | - | - | -
PAS_chr3_0317_cycle_accumulation_sec_acc_Kar2p_complex: PAS chr3 0317 OG M1 cycle accumulation sec acc kar2p complex | 110 ATP + 110 H2O + PAS_chr3_0317_OG_M1_misf2 → 110 ADP + 110 Phosphate + 110 H+ + PAS_chr3_0317_OG_M1_misfolding_acc | endoplasmic reticulum | - | - | -
PAS_chr3_0317_COPII_normal_ERGL1A_sec_Sec12p_Sar1p_Sec23p_Sec24p_Erv29p_Bet1p_Bos1p_complex: PAS_chr3_0317_OG_M1_s_COPII_normal_ERGL1A_sec_Sec12p_Sar1p_Sec23p_Sec24p_Erv29p_Bet1p_Bos1p_complex Pre budding complex forming for soluble proteins | H2O + GTP + PAS_chr3_0317_OG_M1 → Phosphate + H+ + GDP + PAS_chr3_0317_OG_M1_COP_coated | endoplasmic reticulum | - | - | -
PAS_chr3_0317_COPII_normal_ERGL1A_sec_Sec12p_Sar1p_Shl23p_Lst1p_Erv29p_Bet1p_Bos1p_complex: PAS_chr3_0317_OG_M1_s_COPII_normal_ERGL1A_sec_Sec12p_Sar1p_Shl23p_Lst1p_Erv29p_Bet1p_Bos1p_complex Pre budding complex forming for soluble proteins | H2O + GTP + PAS_chr3_0317_OG_M1 → Phosphate + H+ + GDP + PAS_chr3_0317_OG_M1_COP_coated | endoplasmic reticulum | - | - | -
PAS_chr3_0330_folding_c: PAS_chr3_0330 folding into c | PAS_chr3_0330_peptide → PAS_chr3_0330_folding | cytoplasm | - | - | -
PAS_chr3_0330_misfold_c: PAS_chr3_0330 Misfolding | PAS_chr3_0330_folding → PAS_chr3_0330_misfolding | cytoplasm | - | - | -
PAS_chr3_0330_degradation_misfolding_c: PAS_chr3_0330 Misfolding | PAS_chr3_0330_misfolding → PAS_chr3_0330_subunit | cytoplasm | - | - | -
r_PAS_chr3_0330_subunit_degradation | 357 H2O + 357 ATP + PAS_chr3_0330_subunit → 357 H+ + 357 Phosphate + 12 L-Glutamine + 20 L-Glutamate + 357 ADP + 4 L-Methionine + 17 L-Serine + 12 L-Alanine + 19 L-Aspartate + 19 Glycine + 17 L-Asparagine + 13 L-Arginine + 7 L-Tryptophan + 19 L-Phenylalanine + 16 L-Lysine + 13 L-Tyrosine + 14 L-Threonine + 4 L-Cysteine + 22 L-Leucine + 6 L-Histidine + 21 L-Valine + 9 L-Proline + 12 L-Isoleucine | cytoplasm | - | - | -
PAS_chr3_0342_folding_c: PAS_chr3_0342 folding into c | PAS_chr3_0342_peptide → PAS_chr3_0342_folding | cytoplasm | - | - | -
PAS_chr3_0342_misfold_c: PAS_chr3_0342 Misfolding | PAS_chr3_0342_folding → PAS_chr3_0342_misfolding | cytoplasm | - | - | -
PAS_chr3_0342_degradation_misfolding_c: PAS_chr3_0342 Misfolding | PAS_chr3_0342_misfolding → PAS_chr3_0342_subunit | cytoplasm | - | - | -
r_PAS_chr3_0342_subunit_degradation | 985 H2O + 985 ATP + PAS_chr3_0342_subunit → 985 H+ + 985 Phosphate + 29 L-Glutamine + 46 L-Glutamate + 985 ADP + 18 L-Methionine + 63 L-Serine + 45 L-Alanine + 45 L-Aspartate + 56 Glycine + 44 L-Asparagine + 35 L-Arginine + 3 L-Tryptophan + 41 L-Phenylalanine + 52 L-Lysine + 14 L-Tyrosine + 33 L-Threonine + 2 L-Cysteine + 74 L-Leucine + 15 L-Histidine + 51 L-Valine + 31 L-Proline + 62 L-Isoleucine | cytoplasm | - | - | -
PAS_chr3_0349_folding_c: PAS_chr3_0349 folding into c | PAS_chr3_0349_peptide → PAS_chr3_0349_folding | cytoplasm | - | - | -
PAS_chr3_0349_misfold_c: PAS_chr3_0349 Misfolding | PAS_chr3_0349_folding → PAS_chr3_0349_misfolding | cytoplasm | - | - | -
PAS_chr3_0349_degradation_misfolding_c: PAS_chr3_0349 Misfolding | PAS_chr3_0349_misfolding → PAS_chr3_0349_subunit | cytoplasm | - | - | -
r_PAS_chr3_0349_subunit_degradation | 349 H2O + 349 ATP + PAS_chr3_0349_subunit → 349 H+ + 349 Phosphate + 8 L-Glutamine + 20 L-Glutamate + 349 ADP + 4 L-Methionine + 17 L-Serine + 31 L-Alanine + 11 L-Aspartate + 24 Glycine + 10 L-Asparagine + 14 L-Arginine + L-Tryptophan + 7 L-Phenylalanine + 19 L-Lysine + 9 L-Tyrosine + 14 L-Threonine + L-Cysteine + 28 L-Leucine + 2 L-Histidine + 19 L-Valine + 8 L-Proline + 23 L-Isoleucine | cytoplasm | - | - | -
PAS_chr3_0354_folding_c: PAS_chr3_0354 folding into c | PAS_chr3_0354_peptide → PAS_chr3_0354_folding | cytoplasm | - | - | -
PAS_chr3_0354_misfold_c: PAS_chr3_0354 Misfolding | PAS_chr3_0354_folding → PAS_chr3_0354_misfolding | cytoplasm | - | - | -
PAS_chr3_0354_degradation_misfolding_c: PAS_chr3_0354 Misfolding | PAS_chr3_0354_misfolding → PAS_chr3_0354_subunit | cytoplasm | - | - | -
r_PAS_chr3_0354_subunit_degradation | 704 H2O + 704 ATP + PAS_chr3_0354_subunit → 704 H+ + 704 Phosphate + 23 L-Glutamine + 27 L-Glutamate + 704 ADP + 12 L-Methionine + 42 L-Serine + 28 L-Alanine + 24 L-Aspartate + 23 Glycine + 29 L-Asparagine + 29 L-Arginine + 7 L-Tryptophan + 24 L-Phenylalanine + 37 L-Lysine + 25 L-Tyrosine + 32 L-Threonine + 11 L-Cysteine + 65 L-Leucine + 20 L-Histidine + 31 L-Valine + 22 L-Proline + 32 L-Isoleucine | cytoplasm | - | - | -
PAS_chr3_0357_co_translation_TC_sec_SRPC_complex: PAS_chr3_0357 signal peptide recognition | PAS_chr3_0357_peptide → PAS_chr3_0357_translocate_1 | cytoplasm | - | - | -
PAS_chr3_0357_co_translation_TC_sec_SRC_complex: PAS_chr3_0357 signal peptide recognition | PAS_chr3_0357_translocate_1 → PAS_chr3_0357_translocate_2 | cytoplasm | - | - | -
PAS_chr3_0357_co_translation_TC_sec_SEC61C_complex: Biding of PAS_chr3_0357-SRPC-SRC to the translocator SEC61C SRCPC and SRC dissociation | 2 H2O + 2 GTP + PAS_chr3_0357_translocate_2 → H+ + 2 Phosphate + 2 GDP + PAS_chr3_0357_translocate_3 | cytoplasm | - | - | -
PAS_chr3_0357_co_translation_TC_sec_SSH1C_complex: Biding of PAS_chr3_0357-SRPC-SRC to the translocator SEC61C alternative SRCPC and SRC dissociation | 2 H2O + 2 GTP + PAS_chr3_0357_translocate_2 → H+ + 2 Phosphate + 2 GDP + PAS_chr3_0357_translocate_3 | cytoplasm | - | - | -
PAS_chr3_0357_ERNG_NG_sec_OSTC_complex: PAS_chr3_0357_ERNG_NG_OSTC_complex ER N-glycosylation | 2 (Glc)3(GlcNAc)2(Man)9(PP-Dol)1 + PAS_chr3_0357 → 2 Dolichyl phosphate + PAS_chr3_0357_G3M9 | endoplasmic reticulum | - | - | -
PAS_chr3_0357_ERNG_FLI_NG_sec_Cwh41p_complex: PAS_chr3_0357_ERNG_FLI_NG_Cwh41p_complex ER Glycan trimming I | 2 H2O + PAS_chr3_0357_G3M9 → 2 D-Glucose + PAS_chr3_0357_G2M9 | endoplasmic reticulum | - | - | -
PAS_chr3_0357_ERNG_FLII_NG_sec_Rot2p_complex: PAS_chr3_0357_ERNG_FLII_NG_Rot2p_complex ER Glycan trimming II | 2 H2O + PAS_chr3_0357_G2M9 → 2 D-Glucose + PAS_chr3_0357_G1M9 | endoplasmic reticulum | - | - | -
PAS_chr3_0357_ERNG_FLIII_NG_sec_Rot2p_complex: PAS_chr3_0357_ERNG_FLIII_NG_Rot2p_complex ER Glycan trimming III | 2 H2O + PAS_chr3_0357_G1M9 → 2 D-Glucose + PAS_chr3_0357_M9 | endoplasmic reticulum | - | - | -
PAS_chr3_0357_ERNG_FLIV_NG_sec_Mns1p_complex: PAS_chr3_0357_ERNG_FLIV_NG_Mns1p_complex ER demanosylation I | 2 H2O + PAS_chr3_0357_M9 → 2 D-Mannose + PAS_chr3_0357_M8 | endoplasmic reticulum | - | - | -
PAS_chr3_0357_COPII_TransM_ERGL1B_sec_Sec12p_Sar1p_Sec23p_Sec24p_Bet1p_Bos1p_complex: PAS_chr3_0357_M8_COPII_TransM_ERGL1B_sec_Sec12p_Sar1p_Sec23p_Sec24p_Bet1p_Bos1p_complex Pre budding complex forming for soluble proteins | H2O + GTP + PAS_chr3_0357_M8 → Phosphate + H+ + GDP + PAS_chr3_0357_M8_COP_coated | endoplasmic reticulum | - | - | -
PAS_chr3_0357_COPII_TransM_ERGL1B_sec_Sec12p_Sar1p_Shl23p_Lst1p_Bet1p_Bos1p_complex: PAS_chr3_0357_M8_COPII_TransM_ERGL1B_sec_Sec12p_Sar1p_Shl23p_Lst1p_Bet1p_Bos1p_complex Pre budding complex forming for soluble proteins | H2O + GTP + PAS_chr3_0357_M8 → Phosphate + H+ + GDP + PAS_chr3_0357_M8_COP_coated | endoplasmic reticulum | - | - | -
PAS_chr3_0357_misfold_ERAD_sec_Kar2p_complex: PAS chr3 0357 M9 ERAD misfold sec Kar2p complex | 13 ATP + 13 H2O + PAS_chr3_0357_M9 → 13 ADP + 13 Phosphate + 13 H+ + PAS_chr3_0357_M9_misf | endoplasmic reticulum | - | - | -
PAS_chr3_0357_ERAD2B: PAS chr3 0357 M9 ERAD2B | PAS_chr3_0357_M9_misf → PAS_chr3_0357_M9_misf_G1 | endoplasmic reticulum | - | - | -
PAS_chr3_0357_ERAD3A_sec_Mns1p_complex: PAS_chr3_0357_M9_ER demanosylation_s_ERAD3A_sec_Mns1p_complex | 2 H2O + PAS_chr3_0357_M9_misf_G1 → 2 D-Mannose + PAS_chr3_0357_M9_misf_G2 | endoplasmic reticulum | - | - | -
PAS_chr3_0357_ERAD4A_sec_Mnl1p_Pdi1p_complex: PAS_chr3_0357_M9_ERNG_FL_NG_Htm1p_Pdi1P complex ER demanosylation | 2 H2O + PAS_chr3_0357_M9_misf_G2 → 2 D-Mannose + PAS_chr3_0357_M9_misf_G3 | endoplasmic reticulum | - | - | -
PAS_chr3_0357_ERAD5B: PAS chr3 0357 M9 GPImisfoldII | PAS_chr3_0357_M9_misf_G3 → PAS_chr3_0357_M9_misf_G4 | endoplasmic reticulum | - | - | -
PAS_chr3_0357_ERADL_sec_Ubc6p_Ubc7p_Yos9p_Hrd1p_Hrd3p_Der1p_Usa1p_complex: PAS_chr3_0357_M9_Survaliancecplx formation of misfoled protein_Yos9p_Hrd3p_Hrd1p_Usa1p_Der1p | PAS_chr3_0357_M9_misf_G4 → PAS_chr3_0357_M9_misf_G5 | endoplasmic reticulum | - | - | -
PAS_chr3_0357_cycle_accumulation: PAS chr3 0357 M9 cycle accumulation | PAS_chr3_0357_M9_misf → PAS_chr3_0357_M9_misf2 | endoplasmic reticulum | - | - | -
PAS_chr3_0357_cycle_accumulation_sec_acc_Kar2p_complex: PAS chr3 0357 M9 cycle accumulation sec acc kar2p complex | 130 ATP + 130 H2O + PAS_chr3_0357_M9_misf2 → 130 ADP + 130 Phosphate + 130 H+ + PAS_chr3_0357_M9_misfolding_acc | endoplasmic reticulum | - | - | -
PAS_chr3_0361_folding_c: PAS_chr3_0361 folding into c | PAS_chr3_0361_peptide → PAS_chr3_0361_folding | cytoplasm | - | - | -
PAS_chr3_0361_misfold_c: PAS_chr3_0361 Misfolding | PAS_chr3_0361_folding → PAS_chr3_0361_misfolding | cytoplasm | - | - | -
PAS_chr3_0361_degradation_misfolding_c: PAS_chr3_0361 Misfolding | PAS_chr3_0361_misfolding → PAS_chr3_0361_subunit | cytoplasm | - | - | -
r_PAS_chr3_0361_subunit_degradation | 284 H2O + 284 ATP + PAS_chr3_0361_subunit → 284 H+ + 284 Phosphate + 7 L-Glutamine + 17 L-Glutamate + 284 ADP + 2 L-Methionine + 17 L-Serine + 14 L-Alanine + 15 L-Aspartate + 13 Glycine + 11 L-Asparagine + 5 L-Arginine + 5 L-Tryptophan + 10 L-Phenylalanine + 17 L-Lysine + 6 L-Tyrosine + 11 L-Threonine + 2 L-Cysteine + 22 L-Leucine + 8 L-Histidine + 14 L-Valine + 11 L-Proline + 13 L-Isoleucine | cytoplasm | - | - | -
PAS_chr3_0366_folding_c: PAS_chr3_0366 folding into c | PAS_chr3_0366_peptide → PAS_chr3_0366_folding | cytoplasm | - | - | -
PAS_chr3_0366_misfold_c: PAS_chr3_0366 Misfolding | PAS_chr3_0366_folding → PAS_chr3_0366_misfolding | cytoplasm | - | - | -
PAS_chr3_0366_degradation_misfolding_c: PAS_chr3_0366 Misfolding | PAS_chr3_0366_misfolding → PAS_chr3_0366_subunit | cytoplasm | - | - | -
r_PAS_chr3_0366_subunit_degradation | 500 H2O + 500 ATP + PAS_chr3_0366_subunit → 500 H+ + 500 Phosphate + 20 L-Glutamine + 32 L-Glutamate + 500 ADP + 5 L-Methionine + 18 L-Serine + 19 L-Alanine + 26 L-Aspartate + 19 Glycine + 18 L-Asparagine + 17 L-Arginine + 6 L-Tryptophan + 18 L-Phenylalanine + 29 L-Lysine + 14 L-Tyrosine + 19 L-Threonine + 4 L-Cysteine + 38 L-Leucine + 9 L-Histidine + 25 L-Valine + 26 L-Proline + 24 L-Isoleucine | cytoplasm | - | - | -
PAS_chr3_0368_Post_translation_PSTA_sec_RAC_complex | PAS_chr3_0368_peptide → PAS_chr3_0368_translocate_1 | cytoplasm | - | - | -
PAS_chr3_0368_Post_translation_PSTA_sec_Ssa1_Ydj1_Snl1_complex | H2O + ATP + PAS_chr3_0368_translocate_1 → H+ + Phosphate + ADP + PAS_chr3_0368_translocate_2 | cytoplasm | - | - | -
PAS_chr3_0368_Post_translation_PSTA_sec_SEC61SEC63C_complex | PAS_chr3_0368_translocate_2 → PAS_chr3_0368_translocate_3 | cytoplasm | - | - | -
PAS_chr3_0368_OG_EROG_sec_Pmt2p_Pmt5p_Pmt1p_Pmt6p_Pmt4p_complex: PAS_chr3_0368_OG_EROG_Pmt2p_Pmt5p_Pmt1p_Pmt6p_Pmt4p_complex ER O-glycosylation | Dolichyl phosphate D-mannose + PAS_chr3_0368 → Dolichyl phosphate + PAS_chr3_0368_OG_M1 | endoplasmic reticulum | - | - | -
PAS_chr3_0368_ERNG_NG_sec_OSTC_complex: PAS_chr3_0368_OG_M1_ERNG_NG_OSTC_complex ER N-glycosylation | 2 (Glc)3(GlcNAc)2(Man)9(PP-Dol)1 + PAS_chr3_0368_OG_M1 → 2 Dolichyl phosphate + PAS_chr3_0368_OG_M1_G3M9 | endoplasmic reticulum | - | - | -
PAS_chr3_0368_ERNG_FLI_NG_sec_Cwh41p_complex: PAS_chr3_0368_OG_M1_ERNG_FLI_NG_Cwh41p_complex ER Glycan trimming I | 2 H2O + PAS_chr3_0368_OG_M1_G3M9 → 2 D-Glucose + PAS_chr3_0368_OG_M1_G2M9 | endoplasmic reticulum | - | - | -
PAS_chr3_0368_ERNG_FLII_NG_sec_Rot2p_complex: PAS_chr3_0368_OG_M1_ERNG_FLII_NG_Rot2p_complex ER Glycan trimming II | 2 H2O + PAS_chr3_0368_OG_M1_G2M9 → 2 D-Glucose + PAS_chr3_0368_OG_M1_G1M9 | endoplasmic reticulum | - | - | -
PAS_chr3_0368_ERNG_FLIII_NG_sec_Rot2p_complex: PAS_chr3_0368_OG_M1_ERNG_FLIII_NG_Rot2p_complex ER Glycan trimming III | 2 H2O + PAS_chr3_0368_OG_M1_G1M9 → 2 D-Glucose + PAS_chr3_0368_OG_M1_M9 | endoplasmic reticulum | - | - | -
PAS_chr3_0368_ERNG_FLIV_NG_sec_Mns1p_complex: PAS_chr3_0368_OG_M1_ERNG_FLIV_NG_Mns1p_complex ER demanosylation I | 2 H2O + PAS_chr3_0368_OG_M1_M9 → 2 D-Mannose + PAS_chr3_0368_OG_M1_M8 | endoplasmic reticulum | - | - | -
PAS_chr3_0368_COPII_TransM_ERGL1B_sec_Sec12p_Sar1p_Sec23p_Sec24p_Bet1p_Bos1p_complex: PAS_chr3_0368_OG_M1_M8_COPII_TransM_ERGL1B_sec_Sec12p_Sar1p_Sec23p_Sec24p_Bet1p_Bos1p_complex Pre budding complex forming for soluble proteins | H2O + GTP + PAS_chr3_0368_OG_M1_M8 → Phosphate + H+ + GDP + PAS_chr3_0368_OG_M1_M8_COP_coated | endoplasmic reticulum | - | - | -
PAS_chr3_0368_COPII_TransM_ERGL1B_sec_Sec12p_Sar1p_Shl23p_Lst1p_Bet1p_Bos1p_complex: PAS_chr3_0368_OG_M1_M8_COPII_TransM_ERGL1B_sec_Sec12p_Sar1p_Shl23p_Lst1p_Bet1p_Bos1p_complex Pre budding complex forming for soluble proteins | H2O + GTP + PAS_chr3_0368_OG_M1_M8 → Phosphate + H+ + GDP + PAS_chr3_0368_OG_M1_M8_COP_coated | endoplasmic reticulum | - | - | -
PAS_chr3_0368_misfold_ERAD_sec_Kar2p_complex: PAS chr3 0368 OG M1 M9 ERAD misfold sec Kar2p complex | 30 ATP + 30 H2O + PAS_chr3_0368_OG_M1_M9 → 30 ADP + 30 Phosphate + 30 H+ + PAS_chr3_0368_OG_M1_M9_misf | endoplasmic reticulum | - | - | -
PAS_chr3_0368_ERAD2B: PAS chr3 0368 OG M1 M9 ERAD2B | PAS_chr3_0368_OG_M1_M9_misf → PAS_chr3_0368_OG_M1_M9_misf_G1 | endoplasmic reticulum | - | - | -
PAS_chr3_0368_ERAD3A_sec_Mns1p_complex: PAS_chr3_0368_OG_M1_M9_ER demanosylation_s_ERAD3A_sec_Mns1p_complex | 2 H2O + PAS_chr3_0368_OG_M1_M9_misf_G1 → 2 D-Mannose + PAS_chr3_0368_OG_M1_M9_misf_G2 | endoplasmic reticulum | - | - | -
PAS_chr3_0368_ERAD4A_sec_Mnl1p_Pdi1p_complex: PAS_chr3_0368_OG_M1_M9_ERNG_FL_NG_Htm1p_Pdi1P complex ER demanosylation | 2 H2O + PAS_chr3_0368_OG_M1_M9_misf_G2 → 2 D-Mannose + PAS_chr3_0368_OG_M1_M9_misf_G3 | endoplasmic reticulum | - | - | -
PAS_chr3_0368_ERAD5B: PAS chr3 0368 OG M1 M9 GPImisfoldII | PAS_chr3_0368_OG_M1_M9_misf_G3 → PAS_chr3_0368_OG_M1_M9_misf_G4 | endoplasmic reticulum | - | - | -
PAS_chr3_0368_ERADM_sec_Ubc6p_Ubc7p_Hrd1p_Hrd3p_Der1p_complex: PAS chr3 0368 OG M1 M9 sec Ubc6p Ubc7p Hrd1p Hrd3p Der1p complex | PAS_chr3_0368_OG_M1_M9_misf_G4 → PAS_chr3_0368_OG_M1_M9_misf_G5 | endoplasmic reticulum | - | - | -
PAS_chr3_0368_ERADM2_sec_Ubc6p_Ubc7p_Doa10p_complex: PAS chr3 0368 OG M1 M9 ERADM2 sec Ubc6p Ubc7p Doa10p complex | PAS_chr3_0368_OG_M1_M9_misf_G4 → PAS_chr3_0368_OG_M1_M9_misf_G5 | endoplasmic reticulum | - | - | -
PAS_chr3_0368_cycle_accumulation: PAS chr3 0368 OG M1 M9 cycle accumulation | PAS_chr3_0368_OG_M1_M9_misf → PAS_chr3_0368_OG_M1_M9_misf2 | endoplasmic reticulum | - | - | -
PAS_chr3_0368_cycle_accumulation_sec_acc_Kar2p_complex: PAS chr3 0368 OG M1 M9 cycle accumulation sec acc kar2p complex | 300 ATP + 300 H2O + PAS_chr3_0368_OG_M1_M9_misf2 → 300 ADP + 300 Phosphate + 300 H+ + PAS_chr3_0368_OG_M1_M9_misfolding_acc | endoplasmic reticulum | - | - | -
PAS_chr3_0369_Post_translation_PSTA_sec_RAC_complex | PAS_chr3_0369_peptide → PAS_chr3_0369_translocate_1 | cytoplasm | - | - | -
PAS_chr3_0369_Post_translation_PSTA_sec_Ssa1_Ydj1_Snl1_complex | H2O + ATP + PAS_chr3_0369_translocate_1 → H+ + Phosphate + ADP + PAS_chr3_0369_translocate_2 | cytoplasm | - | - | -
PAS_chr3_0369_Post_translation_PSTA_sec_SEC61SEC63C_complex | PAS_chr3_0369_translocate_2 → PAS_chr3_0369_translocate_3 | cytoplasm | - | - | -
PAS_chr3_0371_Post_translation_PSTA_sec_RAC_complex | PAS_chr3_0371_peptide → PAS_chr3_0371_translocate_1 | cytoplasm | - | - | -
PAS_chr3_0371_Post_translation_PSTA_sec_Ssa1_Ydj1_Snl1_complex | H2O + ATP + PAS_chr3_0371_translocate_1 → H+ + Phosphate + ADP + PAS_chr3_0371_translocate_2 | cytoplasm | - | - | -
PAS_chr3_0371_Post_translation_PSTA_sec_SEC61SEC63C_complex | PAS_chr3_0371_translocate_2 → PAS_chr3_0371_translocate_3 | cytoplasm | - | - | -
PAS_chr3_0371_ERNG_NG_sec_OSTC_complex: PAS_chr3_0371_ERNG_NG_OSTC_complex ER N-glycosylation | (Glc)3(GlcNAc)2(Man)9(PP-Dol)1 + PAS_chr3_0371 → Dolichyl phosphate + PAS_chr3_0371_G3M9 | endoplasmic reticulum | - | - | -
PAS_chr3_0371_ERNG_FLI_NG_sec_Cwh41p_complex: PAS_chr3_0371_ERNG_FLI_NG_Cwh41p_complex ER Glycan trimming I | H2O + PAS_chr3_0371_G3M9 → D-Glucose + PAS_chr3_0371_G2M9 | endoplasmic reticulum | - | - | -
PAS_chr3_0371_ERNG_FLII_NG_sec_Rot2p_complex: PAS_chr3_0371_ERNG_FLII_NG_Rot2p_complex ER Glycan trimming II | H2O + PAS_chr3_0371_G2M9 → D-Glucose + PAS_chr3_0371_G1M9 | endoplasmic reticulum | - | - | -
PAS_chr3_0371_ERNG_FLIII_NG_sec_Rot2p_complex: PAS_chr3_0371_ERNG_FLIII_NG_Rot2p_complex ER Glycan trimming III | H2O + PAS_chr3_0371_G1M9 → D-Glucose + PAS_chr3_0371_M9 | endoplasmic reticulum | - | - | -
PAS_chr3_0371_ERNG_FLIV_NG_sec_Mns1p_complex: PAS_chr3_0371_ERNG_FLIV_NG_Mns1p_complex ER demanosylation I | H2O + PAS_chr3_0371_M9 → D-Mannose + PAS_chr3_0371_M8 | endoplasmic reticulum | - | - | -
PAS_chr3_0371_COPII_normal_ERGL1A_sec_Sec12p_Sar1p_Sec23p_Sec24p_Erv29p_Bet1p_Bos1p_complex: PAS_chr3_0371_M8_s_COPII_normal_ERGL1A_sec_Sec12p_Sar1p_Sec23p_Sec24p_Erv29p_Bet1p_Bos1p_complex Pre budding complex forming for soluble proteins | H2O + GTP + PAS_chr3_0371_M8 → Phosphate + H+ + GDP + PAS_chr3_0371_M8_COP_coated | endoplasmic reticulum | - | - | -